One subsystem of Psychrobacter_sp_S23_bc19_testmultiplegenomes (TheMEMOLab/SalmonMicrobialGenomeAtlas_SMGA), a genome-scale metabolic model of an organism or community that the file does not name: 4 reactions and 4 genes.

- Propinol adenylate + CoA ⇌ AMP + H+ + Propanoyl-CoA in the cytosol. Propinol Adenylate:Coa Ligase (AMP-Forming) Ec:6.2.1.17 Ec:6.2.1.1, encoded by Psychrobacter_sp._S23_bc19__testmultiplegenomes.RAST.CDS.2588.
- ATP + D-glycerate → 3-Phospho-D-glycerate + ADP + H+ in the cytosol. ATP:(R)-Glycerate 3-Phosphotransferase Ec:2.7.1.31, encoded by Psychrobacter_sp._S23_bc19__testmultiplegenomes.RAST.CDS.1771.
- Isocitrate + NADP+ ⇌ oxalatosuccinate(3-) + H+ + NADPH in the cytosol. Isocitrate:NADP+ Oxidoreductase (Decarboxylating) Ec:1.1.1.42, encoded by Psychrobacter_sp._S23_bc19__testmultiplegenomes.RAST.CDS.2451 or Psychrobacter_sp._S23_bc19__testmultiplegenomes.RAST.CDS.2450.
- oxalatosuccinate(3-) + H+ → 2-Oxoglutarate + CO2 in the cytosol. Oxalosuccinate:NADP+ Oxidoreductase (Decarboxylating) Ec:1.1.1.42, encoded by Psychrobacter_sp._S23_bc19__testmultiplegenomes.RAST.CDS.2451 or Psychrobacter_sp._S23_bc19__testmultiplegenomes.RAST.CDS.2450.

Genes: Psychrobacter_sp._S23_bc19__testmultiplegenomes.RAST.CDS.2451, Psychrobacter_sp._S23_bc19__testmultiplegenomes.RAST.CDS.2450, Psychrobacter_sp._S23_bc19__testmultiplegenomes.RAST.CDS.2588, Psychrobacter_sp._S23_bc19__testmultiplegenomes.RAST.CDS.1771

Subsystem: Unassigned